Glycosylphosphatidylinositol (GPI)-anchor biosynthesis in Homo sapiens
Subsystem of blankName (QuantitativeBiology/ai-hackathon-humangem), a genome-scale metabolic model of Homo sapiens. It holds 31 reactions and 28 genes.

1. dolichyl-beta-D-mannosyl-phosphate:protein-serine O-D-mannosyltransferase, EC 2.4.1.109
   dolichyl-phosphate + H+ + O-D-mannosylprotein <=> [protein]-L-serine + dolichyl-phosphate-D-mannose  (cytosol)
   Genes: POMT2 or POMT1
   Rhea 17377; KEGG R04072; MetaNetX MNXR108635

2. MAR08379, EC 2.4.1.198
   PI pool + UDP-N-acetylglucosamine => H+ + N-acetyl-D-glucosaminylphosphatidylinositol + UDP  (cytosol)
   Genes: (PIGQ and PIGH and PIGC and PIGA) or HERC3 or PYURF or PIGP or PIGY
   KEGG R05916; MetaNetX MNXR102820

3. MAR08380, EC 3.5.1.89
   H2O + N-acetyl-D-glucosaminylphosphatidylinositol => 6-(alpha-D-glucosaminyl)-1-phosphatidyl-1D-myo-inositol + acetate  (cytosol)
   Genes: PIGL
   KEGG R05917; MetaNetX MNXR95257

4. MAR08381, EC 2.3.-.-
   6-(alpha-D-glucosaminyl)-1-phosphatidyl-1D-myo-inositol + palmitoyl-CoA => CoA + glucosaminyl-acylphosphatidylinositol  (cytosol)
   Genes: PIGW
   KEGG R05918; MetaNetX MNXR100415

5. MAR07185, EC 2.4.1.198
   PI pool + UDP-N-acetylglucosamine => H+ + N-acetyl-D-glucosaminylphosphatidylinositol + UDP  (endoplasmic reticulum)
   Genes: (PIGQ and PIGH and PIGC and PIGA) or HERC3 or PYURF or PIGP or PIGY
   KEGG R05916; MetaNetX MNXR109940

6. MAR07186, EC 3.5.1.89
   H2O + N-acetyl-D-glucosaminylphosphatidylinositol => 6-(alpha-D-glucosaminyl)-1-phosphatidyl-1D-myo-inositol + acetate  (endoplasmic reticulum)
   Genes: PIGL
   KEGG R05917; MetaNetX MNXR109941

7. glycoprotein-phosphatidylinositol phosphatidohydrolase, EC 3.1.4.50
   6-(alpha-D-glucosaminyl)-1-phosphatidyl-1D-myo-inositol + H2O => 6-(alpha-D-glucosaminyl)-1D-myo-inositol + 2 H+ + phosphatidate-LD-PI pool  (endoplasmic reticulum)
   Genes: GPLD1
   KEGG R06623; MetaNetX MNXR110401

8. MAR07187, EC 2.3.-.-
   6-(alpha-D-glucosaminyl)-1-phosphatidyl-1D-myo-inositol + palmitoyl-CoA => CoA + glucosaminyl-acylphosphatidylinositol  (endoplasmic reticulum)
   Genes: PIGW
   KEGG R05918; MetaNetX MNXR109942

9. MAR08383, EC 2.4.1.-
   dolichyl-phosphate-D-mannose + glucosaminyl-acylphosphatidylinositol => dolichyl-phosphate + H+ + mgacpail heparan sulfate  (endoplasmic reticulum)
   Genes: PIGM and PIGX
   KEGG R05919; MetaNetX MNXR100422, MNXR109943

10. MAR08384, EC 2.4.1.-
   dolichyl-phosphate-D-mannose + mgacpail heparan sulfate => dolichyl-phosphate + H+ + m2gacpail heparan sulfate  (endoplasmic reticulum)
   Genes: PIGV
   KEGG R05921; MetaNetX MNXR100490, MNXR109945

11. MAR08385, EC 2.4.1.-
   dolichyl-phosphate-D-mannose + m2gacpail heparan sulfate => dolichyl-phosphate + H+ + m3gacpail heparan sulfate  (endoplasmic reticulum)
   Genes: PIGB
   KEGG R05922; MetaNetX MNXR100499, MNXR109946

12. MAR08393
   m3gacpail heparan sulfate + PE-LD pool => 1,2-diacylglycerol-LD-PE pool + em3gacpail heparan sulfate  (endoplasmic reticulum)
   Genes: PIGF or PIGO or PIGG
   KEGG R08107; MetaNetX MNXR100501, MNXR111686

13. MAR08395
   em3gacpail heparan sulfate + PE-LD pool => 1,2-diacylglycerol-LD-PE pool + emem2gacpail heparan sulfate  (endoplasmic reticulum)
   Genes: PIGF or PIGG

14. MAR08399, EC 2.7.-.-
   emem2gacpail heparan sulfate + PE-LD pool => 1,2-diacylglycerol-LD-PE pool + gpi heparan sulfate  (endoplasmic reticulum)
   Genes: PIGN

15. MAR08404
   glycophosphatidylinositol-(GPI)-anchored-protein-precursor + gpi heparan sulfate => gpi_prot heparan sulfate + gpi_sig  (endoplasmic reticulum)
   Genes: PIGS and PIGU and PIGT and PIGK and GPAA1
   MetaNetX MNXR100539

16. MAR08405, EC 3.1.-.-
   gpi_prot heparan sulfate + H2O => dgpi_prot heparan sulfate + H+ + palmitate  (endoplasmic reticulum)
   Genes: PGAP1
   MetaNetX MNXR100419

17. MAR08397, EC 2.7.-.-
   em3gacpail heparan sulfate + PE-LD pool => 1,2-diacylglycerol-LD-PE pool + em2emgacpail heparan sulfate  (endoplasmic reticulum)
   Genes: PIGN

18. MAR08390, EC 2.4.1.-
   dolichyl-phosphate-D-mannose + em2emgacpail heparan sulfate => dolichyl-phosphate + H+ + mem2emgacpail heparan sulfate  (endoplasmic reticulum)
   Genes: PIGZ
   MetaNetX MNXR100530

19. MAR08407
   glycophosphatidylinositol-(GPI)-anchored-protein-precursor + mem2emgacpail heparan sulfate => gpi_sig + mem2emgacpail_prot heparan sulfate  (endoplasmic reticulum)
   Genes: PIGS and PIGU and PIGT and PIGK and GPAA1
   MetaNetX MNXR101316

20. MAR08398
   em2emgacpail heparan sulfate + PE-LD pool => 1,2-diacylglycerol-LD-PE pool + gpi heparan sulfate  (endoplasmic reticulum)
   Genes: PIGF or PIGG
   MetaNetX MNXR100527

21. MAR08402
   em2emgacpail heparan sulfate + glycophosphatidylinositol-(GPI)-anchored-protein-precursor => em2emgacpail_prot heparan sulfate + gpi_sig  (endoplasmic reticulum)
   Genes: PIGS and PIGU and PIGT and PIGK and GPAA1

22. MAR08403, EC 3.1.-.-
   em2emgacpail_prot heparan sulfate + H2O => dem2emgacpail_prot heparan sulfate + H+ + palmitate  (endoplasmic reticulum)
   Genes: PGAP1
   MetaNetX MNXR100417

23. MAR08394, EC 2.7.-.-
   m3gacpail heparan sulfate + PE-LD pool => 1,2-diacylglycerol-LD-PE pool + m2emgacpail heparan sulfate  (endoplasmic reticulum)
   Genes: PIGN
   MetaNetX MNXR100503

24. MAR08389, EC 2.4.1.-
   dolichyl-phosphate-D-mannose + m2emgacpail heparan sulfate => dolichyl-phosphate + H+ + m3emgacpail heparan sulfate  (endoplasmic reticulum)
   Genes: PIGZ
   MetaNetX MNXR100521

25. MAR08401
   m3emgacpail heparan sulfate + PE-LD pool => 1,2-diacylglycerol-LD-PE pool + mem2emgacpail heparan sulfate  (endoplasmic reticulum)
   Genes: PIGF or PIGO or PIGG
   MetaNetX MNXR101318

26. MAR08396
   m2emgacpail heparan sulfate + PE-LD pool => 1,2-diacylglycerol-LD-PE pool + em2emgacpail heparan sulfate  (endoplasmic reticulum)
   Genes: PIGF or PIGO or PIGG
   MetaNetX MNXR100518

27. MAR08406
   glycophosphatidylinositol-(GPI)-anchored-protein-precursor + m3gacpail heparan sulfate => gpi_sig + m3gacpail_prot heparan sulfate  (endoplasmic reticulum)
   Genes: PIGS and PIGU and PIGT and PIGK and GPAA1
   MetaNetX MNXR101312

28. MAR08392, EC 2.7.-.-
   m2gacpail heparan sulfate + PE-LD pool => 1,2-diacylglycerol-LD-PE pool + memgacpail heparan sulfate  (endoplasmic reticulum)
   Genes: PIGN
   KEGG R05920; MetaNetX MNXR100496, MNXR109944

29. MAR08388, EC 2.4.1.-
   dolichyl-phosphate-D-mannose + memgacpail heparan sulfate => dolichyl-phosphate + H+ + m2emgacpail heparan sulfate  (endoplasmic reticulum)
   Genes: PIGB
   MetaNetX MNXR96318

30. MAR08391, EC 2.7.-.-
   mgacpail heparan sulfate + PE-LD pool => 1,2-diacylglycerol-LD-PE pool + emgacpail heparan sulfate  (endoplasmic reticulum)
   Genes: PIGN
   MetaNetX MNXR100486

31. MAR08387, EC 2.4.1.-
   dolichyl-phosphate-D-mannose + emgacpail heparan sulfate => dolichyl-phosphate + H+ + memgacpail heparan sulfate  (endoplasmic reticulum)
   Genes: PIGV
   MetaNetX MNXR100516